Pathway: Pentose and glucuronate interconversions - Listeria ivanovii subsp. londoniensis WSLC 30151
KEGG pathway lio00040
Organism: Listeria ivanovii subsp. londoniensis WSLC 30151 (Prokaryotes > Bacteria > Bacilli > Listeria)
The steps and any description are KEGG's general ones. This genome's genes are matched to them by orthology.
Class: Metabolism > Carbohydrate metabolism

Reactions:
Xylitol <=> D-Xylulose. Xylitol + NAD+ <=> D-Xylulose + NADH + H+ (R01896, EC 1.1.1.14). Catalysed by L-iditol 2-dehydrogenase: JL53_14255, JL53_14260.
D-Xylulose <=> D-Xylulose 5-phosphate. ATP + D-Xylulose <=> ADP + D-Xylulose 5-phosphate (R01639, EC 2.7.1.17). Catalysed by xylulokinase: JL53_03145.
D-Glucose 1-phosphate => UDP-glucose. UTP + D-Glucose 1-phosphate <=> Diphosphate + UDP-glucose (R00289, EC 2.7.7.9). Catalysed by UTP--glucose-1-phosphate uridylyltransferase: JL53_06165.
D-Xylose <=> D-Xylulose (R01432, EC 5.3.1.5). Catalysed by xylose isomerase: JL53_03170, JL53_03140.
D-Ribulose 5-phosphate <=> D-Xylulose 5-phosphate (R01529, EC 5.1.3.1). Catalysed by ribulose-phosphate 3-epimerase: JL53_04315, JL53_10140, JL53_14230, JL53_14240.
D-Ribitol 5-phosphate <=> D-Ribulose 5-phosphate. D-Ribitol 5-phosphate + NADP+ <=> D-Ribulose 5-phosphate + NADPH + H+ (R01525, EC 1.1.1.405). Catalysed by ribitol-5-phosphate 2-dehydrogenase (NADP+): JL53_06175.
D-Ribulose 1-phosphate <=> Glycerone phosphate + Glycolaldehyde (R12696, EC 4.1.2.17). Catalysed by L-fuculose-phosphate aldolase: JL53_11620.
L-Arabinose <=> L-Ribulose (R01761, EC 5.3.1.4). Catalysed by L-arabinose isomerase: JL53_03035.
L-Ribulose 5-phosphate <=> D-Xylulose 5-phosphate (R05850, EC 5.1.3.4). Catalysed by L-ribulose-5-phosphate 4-epimerase: araD (JL53_03030).
D-Ribitol 5-phosphate <=> CDP-ribitol. CTP + D-Ribitol 5-phosphate <=> Diphosphate + CDP-ribitol (R02921, EC 2.7.7.40). Catalysed by D-ribitol-5-phosphate cytidylyltransferase: JL53_06170.
